AAA028G02Balanced (celawson87/reverseEcology): Methionine Biosynthesis
Organism: an organism or community that the file does not name
6 reactions and 4 genes.

1. Acetyl-CoA:L-homoserine O-acetyltransferase (rxn01303), EC 2.3.1.31
   Acetyl-CoA + L-Homoserine -> CoA + O-Acetyl-L-homoserine  (cytoplasm)
   Genes: AAA028G02_AnnotatedGenome.CDS.2611

2. O-Acetyl-L-homoserine succinate-lyase (adding cysteine) (rxn02302), EC 2.5.1.49, 4.2.99.9
   O-Acetyl-L-homoserine + L-Cysteine <-> H+ + Acetate + Cystathionine  (cytoplasm)
   Genes: AAA028G02_AnnotatedGenome.CDS.2485

3. O-Succinyl-L-homoserine succinate-lyase (adding cysteine) (rxn01816), EC 2.5.1.48, 4.2.99.9
   H+ + Succinate + Cystathionine <-> L-Cysteine + O-Succinyl-L-homoserine  (cytoplasm)
   Genes: AAA028G02_AnnotatedGenome.CDS.2485

4. O-Succinyl-L-homoserine succinate-lyase (adding cysteine) (rxn00740), EC 2.5.1.48, 4.2.99.9
   H2O + O-Succinyl-L-homoserine -> H+ + Succinate + NH3 + 2-Oxobutyrate  (cytoplasm)
   Genes: AAA028G02_AnnotatedGenome.CDS.2485

5. O-Succinyl-L-homoserine succinate-lyase (adding cysteine) (rxn05957), EC 2.5.1.48, 4.2.99.9, 2.5.1.-
   H2S + O-Succinyl-L-homoserine -> H+ + Homocysteine + Succinate  (cytoplasm)
   Genes: AAA028G02_AnnotatedGenome.CDS.1506

6. ATP:L-methione S-adenosyltransferase (rxn00126), EC 2.5.1.6
   L-Methionine + H2O + ATP -> PPi + Phosphate + S-Adenosyl-L-methionine  (cytoplasm)
   Genes: AAA028G02_AnnotatedGenome.CDS.2147